AGORA2 Escherichia coli MS 187 1: Vitamin B6 metabolism
Organism: Escherichia coli MS 187 1
15 reactions and 18 genes.

1. Erythrose 4-phosphate dehydrogenase, EC 1.2.1.72
   D-Erythrose 4-phosphate + H2O + NAD+ ⇌ 4-Phospho-D-erythronate + 2 H+ + NADH  (cytosol)
   Genes: 749547.3.53.peg
   MetaNetX MNXR1822

2. Erythronate 4-phosphate (4per) dehydrogenase, EC 1.1.1.290
   4-Phospho-D-erythronate + NAD+ ⇌ H+ + NADH + 2-Oxo-3-hydroxy-4-phosphobutanoate  (cytosol)
   Genes: 749547.3.827_3.peg
   MetaNetX MNXR4160

3. O-Phospho-4-hydroxy-L-threonine:2-oxoglutarate aminotransferase, EC 2.6.1.52
   L-glutamate + 2-Oxo-3-hydroxy-4-phosphobutanoate ⇌ 2-Oxoglutarate + O-Phospho-4-hydroxy-L-threonine  (cytosol)
   Genes: 749547.3.1857.peg
   MetaNetX MNXR32039

4. 4-Hydroxy-L-threonine synthase, EC 4.2.3.1
   H2O + O-Phospho-4-hydroxy-L-threonine → 4-Hydroxy-L-threonine + phosphate  (cytosol)
   Genes: WP_000781063.1 or HMPREF9550_RS07355
   MetaNetX MNXR239

5. NAD-dependent threonine 4-phosphate dehydrogenase, EC 1.1.1.262
   NAD+ + O-Phospho-4-hydroxy-L-threonine ⇌ 2-Amino-3-oxo-4-phosphonooxybutyrate + H+ + NADH  (cytosol)
   Genes: 749547.3.972_6.peg
   MetaNetX MNXR85368

6. 4-hydroxythreonine-4-phosphate dehydrogenase, EC 1.1.1.262
   2-Amino-3-oxo-4-phosphonooxybutyrate + H+ → 3-Amino-2-oxopropyl phosphate + CO2  (cytosol)
   Genes: HMPREF9550_RS15625
   MetaNetX MNXR85587

7. pyridoxine 5-phosphate synthase, EC 2.6.99.2
   3-Amino-2-oxopropyl phosphate + 1-deoxy-D-xylulose 5-phosphate → 2 H2O + H+ + Pyridoxine 5-phosphate + phosphate  (cytosol)
   Genes: 749547.3.69.peg
   MetaNetX MNXR8716

8. Pyridoxine 5-Phosphate Oxidase, EC 1.4.3.5
   O2 + Pyridoxine 5-phosphate → Hydrogen peroxide + Pyridoxal 5-phosphate  (cytosol)
   Genes: 749547.3.3056.peg
   MetaNetX MNXR4138

9. Pyridoxal 5-Phosphate Phosphatase, EC 3.1.3.74
   H2O + Pyridoxal 5-phosphate → phosphate + Pyridoxal  (cytosol)
   Genes: 749547.3.1687_16.peg
   Rhea 20536; KEGG R00173; MetaNetX MNXR103368

10. Pyridoxal Kinase, EC 2.7.1.35
   ATP + Pyridoxal → ADP + H+ + Pyridoxal 5-phosphate  (cytosol)
   Genes: 749547.3.3058_11.peg or 749547.3.906_11.peg
   Rhea 10227; KEGG R00174; MetaNetX MNXR103361

11. pyridoxine 5-phosphate oxidase (anaerboic, EC 1.4.3.5
   NAD+ + Pyridoxine 5-phosphate → H+ + NADH + Pyridoxal 5-phosphate  (cytosol)

12. 4-(phosphonooxy)threonine:NAD oxidoreductase
   NAD+ + O-Phospho-4-hydroxy-L-threonine ⇌ 3-Amino-2-oxopropyl phosphate + CO2 + NADH  (cytosol)
   Genes: HMPREF9550_RS15625

13. Pyridoxamine Kinase, EC 2.7.1.35
   ATP + Pyridoxamine → ADP + H+ + Pyridoxamine 5-phosphate  (cytosol)
   Genes: (WP_000789751.1 or HMPREF9550_RS15910 or HMPREF9550_RS06255) or (HMPREF9550_RS07350 or WP_000241660.1)
   Rhea 25107; KEGG R02493; MetaNetX MNXR103357

14. Pyridoxamine 5-Phosphate Oxidase, EC 1.4.3.5
   H2O + O2 + Pyridoxamine 5-phosphate → Hydrogen peroxide + Ammonium + Pyridoxal 5-phosphate  (cytosol)
   Genes: HMPREF9550_RS06265
   MetaNetX MNXR84084

15. Pyridoxine Kinase, EC 2.7.1.35
   ATP + Pyridoxine → ADP + H+ + Pyridoxine 5-phosphate  (cytosol)
   Genes: (WP_000789751.1 or HMPREF9550_RS06255 or HMPREF9550_RS15910) or (WP_000241660.1 or HMPREF9550_RS07350)
   Rhea 25111; KEGG R01909; MetaNetX MNXR103362